# Lysine biosynthesis - Chlamydia trachomatis RC-F(s)/342
KEGG pathway ctfs00300
Organism: Chlamydia trachomatis RC-F(s)/342 (Prokaryotes > Bacteria > Chlamydiota > Chlamydia)
Projected from a reference pathway through KEGG orthologs, so not all of it need apply to this organism.
Class: Metabolism > Amino acid metabolism

Lysine biosynthesis, DAP aminotransferase pathway, aspartate => lysine (module M00527, partly present):
1) L-Aspartate => 4-Phospho-L-aspartate. ATP + L-Aspartate <=> ADP + 4-Phospho-L-aspartate (R00480, EC 2.7.2.4). Catalysed by aspartate kinase: CTRC342_01925.
2) 4-Phospho-L-aspartate => L-Aspartate 4-semialdehyde. L-Aspartate 4-semialdehyde + Orthophosphate + NADP+ <=> 4-Phospho-L-aspartate + NADPH + H+ (R02291, EC 1.2.1.11). Catalysed by aspartate-semialdehyde dehydrogenase: CTRC342_01930.
3) L-Aspartate 4-semialdehyde => (2S,4S)-4-Hydroxy-2,3,4,5-tetrahydrodipicolinate. L-Aspartate 4-semialdehyde + Pyruvate <=> (2S,4S)-4-Hydroxy-2,3,4,5-tetrahydrodipicolinate + H2O (R10147, EC 4.3.3.7). Catalysed by 4-hydroxy-tetrahydrodipicolinate synthase: CTRC342_01920.
4) (2S,4S)-4-Hydroxy-2,3,4,5-tetrahydrodipicolinate => 2,3,4,5-Tetrahydrodipicolinate. 2,3,4,5-Tetrahydrodipicolinate + NAD+ + H2O <=> (2S,4S)-4-Hydroxy-2,3,4,5-tetrahydrodipicolinate + NADH + H+ (R04198, EC 1.17.1.8). Catalysed by 4-hydroxy-tetrahydrodipicolinate reductase: CTRC342_01935. Alternatively: 2,3,4,5-Tetrahydrodipicolinate + NADP+ + H2O <=> (2S,4S)-4-Hydroxy-2,3,4,5-tetrahydrodipicolinate + NADPH + H+ (R04199, EC 1.17.1.8). Catalysed by 4-hydroxy-tetrahydrodipicolinate reductase: CTRC342_01935.
5) 2,3,4,5-Tetrahydrodipicolinate <=> LL-2,6-Diaminoheptanedioate. LL-2,6-Diaminoheptanedioate + 2-Oxoglutarate <=> 2,3,4,5-Tetrahydrodipicolinate + L-Glutamate + H2O (R07613, EC 2.6.1.83). Catalysed by LL-diaminopimelate aminotransferase: CTRC342_02065.
6) LL-2,6-Diaminoheptanedioate <=> meso-2,6-Diaminoheptanedioate (R02735, EC 5.1.1.7). Catalysed by diaminopimelate epimerase: dapF (CTRC342_02275).
7) meso-2,6-Diaminoheptanedioate => L-Lysine. Reaction R00451. No gene is listed for this step.

Further reactions:
* meso-2,6-Diaminoheptanedioate => UDP-N-acetylmuramoyl-L-alanyl-gamma-D-glutamyl-meso-2,6-diaminopimelate. ATP + UDP-N-acetylmuramoyl-L-alanyl-D-glutamate + meso-2,6-Diaminoheptanedioate <=> ADP + Orthophosphate + UDP-N-acetylmuramoyl-L-alanyl-gamma-D-glutamyl-meso-2,6-diaminopimelate (R02788, EC 6.3.2.13). Catalysed by UDP-N-acetylmuramoyl-L-alanyl-D-glutamate--2,6-diaminopimelate ligase: murE (CTRC342_01425).
* UDP-N-acetylmuramoyl-L-alanyl-gamma-D-glutamyl-meso-2,6-diaminopimelate => UDP-N-acetylmuramoyl-L-alanyl-D-glutamyl-6-carboxy-L-lysyl-D-alanyl-D-alanine. ATP + UDP-N-acetylmuramoyl-L-alanyl-gamma-D-glutamyl-meso-2,6-diaminopimelate + D-Alanyl-D-alanine <=> ADP + Orthophosphate + UDP-N-acetylmuramoyl-L-alanyl-D-glutamyl-6-carboxy-L-lysyl-D-alanyl-D-alanine (R04617, EC 6.3.2.10). Catalysed by UDP-N-acetylmuramoyl-tripeptide--D-alanyl-D-alanine ligase: CTRC342_04235.
